Exchange/demand reaction in Staphylococcus aureus subsp aureus CIG1750
Subsystem of AGORA2 Staphylococcus aureus subsp aureus CIG1750, a genome-scale metabolic model of Staphylococcus aureus subsp aureus CIG1750, version 2.01. It holds 177 reactions and 112 genes.

- ATP + H2O → ADP + H+ + phosphate in the cytosol. Demand for ATP, Cytosolic, no gene assigned.
- → DNA replication in the cytosol. DNA replication, encoded by DH54_RS17505 and DH54_RS17510 and DH54_RS14425 and DH54_RS16290 and DH54_RS13145 and (DH54_RS11205 or DH54_RS14845 or DH54_RS18405) and DH54_RS13230 and unknown gene and DH54_RS09385 and DH54_RS07725 and DH54_RS07730 and DH54_RS15665 and DH54_RS16380 and DH54_RS15345 and DH54_RS13745 and DH54_RS07710 and DH54_RS07705 and DH54_RS13740 and DH54_RS13035 and DH54_RS14305 and unknown gene and DH54_RS15340 and DH54_RS15780.
- → Protein biosynthesis in the cytosol. Protein biosynthesis, encoded by DH54_RS05405 and DH54_RS05490 and DH54_RS05515 and DH54_RS05525 and DH54_RS09685 and DH54_RS14215 and DH54_RS05460 and unknown gene and DH54_RS09725 and DH54_RS17485 and DH54_RS13055 and DH54_RS09760 and DH54_RS14850 and DH54_RS05475 and DH54_RS09735 and DH54_RS13165 and DH54_RS15990 and DH54_RS12675 and DH54_RS09765 and DH54_RS05400 and DH54_RS05450 and DH54_RS17490 and DH54_RS16460 and DH54_RS10095 and DH54_RS15775 and DH54_RS11720 and DH54_RS05435 and DH54_RS16660 and DH54_RS09415 and DH54_RS15935 and DH54_RS16510 and DH54_RS16185 and (DH54_RS15610 or DH54_RS18980 or DH54_RS13655) and DH54_RS15725 and DH54_RS16265 and DH54_RS12670 and DH54_RS05425 and DH54_RS13260 and DH54_RS09675 and (DH54_RS0103640 or DH54_RS09555) and DH54_RS16270 and DH54_RS05440 and DH54_RS05485 and DH54_RS16060 and DH54_RS05510 and DH54_RS09515 and DH54_RS05470 and DH54_RS14840 and (DH54_RS13660 or DH54_RS05455) and DH54_RS16285 and DH54_RS05505 and DH54_RS05355 and DH54_RS12335 and DH54_RS13180 and DH54_RS05500 and DH54_RS18520 and DH54_RS07745 and DH54_RS05445 and DH54_RS13345 and DH54_RS12935 and DH54_RS05430 and unknown genes and DH54_RS05495 and DH54_RS05520 and DH54_RS05385 and DH54_RS05395 and DH54_RS09730 and DH54_RS13095 and DH54_RS05465 and DH54_RS05360 and DH54_RS17480 and DH54_RS07700 and DH54_RS16070 and DH54_RS07775 and DH54_RS15995 and DH54_RS05480.
- → RNA transcription in the cytosol. RNA transcription, encoded by DH54_RS09745 and DH54_RS07695 and DH54_RS09750 and DH54_RS07805 and DH54_RS05390 and DH54_RS13310 and unknown gene and DH54_RS15660 and DH54_RS07800 and unknown gene and DH54_RS13140 and DH54_RS14230 and DH54_RS13175.
Boundary reactions, cytosol, leaves the system: 4-Hydroxy-benzyl alcohol; 5-deoxyribose; 5-Methylthio-D-ribose; S-Adenosyl-4-methylthio-2-oxobutanoate; Hydroquinone; Sodium; Biotin; 5-Deoxyadenosine; teichuronic acid (GlcA + GalNac, 45 repeating unit).
Boundary reactions, cytosol, both ways: 4,5-dihydroxy-2,3-pentanedione; Produced biomass; Peptidoglycan polymer (n-1 subunits); Sulfur.
Boundary reactions, extracellular space, both ways: 2-Oxobutanoate; 4-Amino-5-hydroxymethyl-2-methylpyrimidine; 5-Aminosalicylic Acid (Mesalamine); Acetate; N-Acetyl-5-Aminosalicylic Acid; Acetaldehyde; N-acetyl-D-glucosamine; N-Acetylisoniazid; N-acetylneuraminate; (R)-Acetoin; Adenine; Adenosine; Adenosylcobalamin; 2-Oxoglutarate; D-alanine; L-alanine; L-alanyl-L-aspartate; L-alanyl-L-glutamine; L-alanyl-L-glutamate; L-alanylglycine; L-alanyl-L-histidine; L-alanyl-L-leucine; L-alanyl-L-threonine; L-arabinose; Arbutin; L-arginine; Arsenobetaine; arsenite; arsenate; L-aspartate; Biotin; benzoate; Benzamide; calcium(2+); Cob(I)alamin; Cadmium; L-cysteinylglycine; Choline; Choline sulfate; Citrate; Chloride; Carbon dioxide; Co2+; L-Carnitine; crotonobetaine; Cu2+; L-cysteine; Cytidine; 2-deoxyadenosine; Deoxycytidine; Gemcitabine; 2,2-Difluorodeoxyuridine; Deoxyguanosine; Diacetyl; Deoxyinosine; 2-deoxy-D-ribose; Deoxyuridine; Ethanol; formaldehyde; Fe2+; Fe3+; Ferrichrome; Folate; Formate; D-Fructose; L-Fucose 1-phosphate; D-Glucose 6-phosphate; D-Galactose; galactitol; D-Glucosamine; gamma-butyrobetaine; D-glucose; D-gluconate; L-glutamine; L-glutamate; Glycine; Glycyl-L-asparagine; Glycyl-L-aspartate; glycine betaine; Glycerol; Gly-Cys; Glycyl-L-glutamine; Glycyl-L-glutamate; Glycylleucine; Glycyl-L-methionine; Glycylphenylalanine; Glycylproline; Glycyl-L-tyrosine; proton; Water; Hydrogen sulfide; Hg2+; L-histidine; L-isoleucine; Inosine; Isoniazid; potassium; D-lactate; L-lactate; Lactose; L-leucine; L-lysine; L-malate; Maltose; Maltohexaose; maltotriose; D-Mannose; D-Mannose 6-phosphate; methanol; D-Methionine; L-methionine; L-methionyl-L-alanine; L-methionine-R-sulfoxide; L-Methionine Sulfoxide; magnesium; Mn2+; D-Mannitol; Menaquinone 7; Menaquinone 8; Sodium; Nicotinate; Nicotinamide; Ammonium; nickel; Nitrite; Nitrate; O2; Ornithine; Lead; Protoheme; hydrogenphosphate; Pimelate; (R)-Pantothenate; Diphosphate; L-proline; Putrescine; R406; R788 (Fostamatinib); D-ribose; Riboflavin; Salicin; D-glucitol; D-serine; L-serine; Siroheme; sulfate; Spermidine; Succinate; Sucrose; Thiamin.
Boundary reactions, extracellular space, both ways: Thymidine; trimethylamine; Trimethylamine N-oxide; Trehalose; uracil; Urea; Uridine; L-valine; Xanthine; Zinc.

Genes: DH54_RS17505, DH54_RS17510, DH54_RS14425, DH54_RS16290, DH54_RS13145, DH54_RS11205, DH54_RS14845, DH54_RS18405, DH54_RS13230, DH54_RS09385, DH54_RS07725, DH54_RS07730, DH54_RS15665, DH54_RS16380, DH54_RS15345, DH54_RS13745, DH54_RS07710, DH54_RS07705, DH54_RS13740, DH54_RS13035, DH54_RS14305, DH54_RS15340, DH54_RS15780, DH54_RS05405, DH54_RS05490, DH54_RS05515, DH54_RS05525, DH54_RS09685, DH54_RS14215, DH54_RS05460, DH54_RS09725, DH54_RS17485, DH54_RS13055, DH54_RS09760, DH54_RS14850, DH54_RS05475, DH54_RS09735, DH54_RS13165, DH54_RS15990, DH54_RS12675, DH54_RS09765, DH54_RS05400, DH54_RS05450, DH54_RS17490, DH54_RS16460, DH54_RS10095, DH54_RS15775, DH54_RS11720, DH54_RS05435, DH54_RS16660, DH54_RS09415, DH54_RS15935, DH54_RS16510, DH54_RS16185, DH54_RS15610, DH54_RS18980, DH54_RS13655, DH54_RS15725, DH54_RS16265, DH54_RS12670, DH54_RS05425, DH54_RS13260, DH54_RS09675, DH54_RS0103640, DH54_RS09555, DH54_RS16270, DH54_RS05440, DH54_RS05485, DH54_RS16060, DH54_RS05510, DH54_RS09515, DH54_RS05470, DH54_RS14840, DH54_RS13660, DH54_RS05455, DH54_RS16285, DH54_RS05505, DH54_RS05355, DH54_RS12335, DH54_RS13180, DH54_RS05500, DH54_RS18520, DH54_RS07745, DH54_RS05445, DH54_RS13345, DH54_RS12935, DH54_RS05430, DH54_RS05495, DH54_RS05520, DH54_RS05385, DH54_RS05395, DH54_RS09730, DH54_RS13095, DH54_RS05465, DH54_RS05360, DH54_RS17480, DH54_RS07700, DH54_RS16070, DH54_RS07775, DH54_RS15995, DH54_RS05480, DH54_RS09745, DH54_RS07695, DH54_RS09750, DH54_RS07805, DH54_RS05390, DH54_RS13310, DH54_RS15660, DH54_RS07800, DH54_RS13140, DH54_RS14230, DH54_RS13175